output_orthofinder_from_sf301 (PaulineGHG/aucomana): pyrimidine deoxyribonucleotides biosynthesis from CTP
Organism: an organism or community that the file does not name
5 reactions and 7 genes.

- CDP + a reduced thioredoxin → dCDP + an oxidized thioredoxin + H2O in the cytosol. ribonucleoside-diphosphate reductase 1, beta subunit, B2, encoded by (c2777) or (c3228) or (c3229).
- dCDP + ATP → dCTP + ADP in the cytosol. nucleoside diphosphate kinase, encoded by c3041.
- a 5,10-methylenetetrahydrofolate + dUMP → dTMP + a 7,8-dihydrofolate in the cytosol. thymidylate synthetase, encoded by c3422.
- ATP + dTMP → ADP + dTDP in the cytosol. putative thymidylate kinase, encoded by (c1369) or (c1370).
- dTDP + ATP → dTTP + ADP in the cytosol. nucleoside diphosphate kinase, encoded by c3041.